Organism: Bos taurus
Category: Metabolite Pathway / Metabolic
Propagated by homology from SMP0026725

Description
A triglyceride (TG, triacylglycerol, TAG, or triacylglyceride) is an ester derived from glycerol and three fatty acids. Triglycerides are the main constituents of body fat in humans and other animals, as well as vegetable fat. They are also present in the blood to enable the bidirectional transference of adipose fat and blood glucose from the liver, and are a major component of human skin oils. (Wikipedia) De novo biosynthesis of triglycerides is also known as the phosphatidic acid pathway, and it is mainly associated with the liver and adipose tissue. All membrane-localized enzymes are coloured dark green in the image. First, dihydroxyacetone phosphate (or glycerone phosphate) from glycolysis is used by the cytosolic enzyme glycerol-3-phosphate dehydrogenase [NAD(+)] to synthesize sn-glycerol 3-phosphate. Second, the mitochondrial outer membrane enzyme glycerol-3-phosphate acyltransferase esterifies an acyl-group to the sn-1 position of sn-glycerol 3-phosphate to form 1-acyl-sn-glycerol 3-phosphate (lysophosphatidic acid or LPA). The next three steps are localized to the endoplasmic reticulum membrane. The enzyme 1-acyl-sn-glycerol-3-phosphate acyltransferase converts LPA into phosphatidic acid (1,2-diacyl-sn-glycerol 3-phosphate) by esterifying an acyl-group to the sn-2 position of the glycerol backbone. Next, magnesium-dependent phosphatidate phosphatase catalyzes the conversion of phosphatidic acid into diacylglycerol. Last, the enzyme diacylglycerol O-acyltransferase synthesizes triacylglycerol from diacylglycerol and a fatty acyl-CoA.

References
PMID 16305752, PMID 16276094, PMID 11860120, PMID 19393038, PMID 11827942, PMID 12077321

Pathway: De Novo Triacylglycerol Biosynthesis TG(10:0/14:0/16:0) (SMP0158585)